Pathway: Biosynthesis of amino acids - Auritidibacter ignavus
KEGG pathway aig01230
Organism: Auritidibacter ignavus (Prokaryotes > Bacteria > Actinomycetota > Auritidibacter)
The steps and any description are KEGG's general ones. This genome's genes are matched to them by orthology.
Only part of this genome's gene assignments is listed here.
Class: Pathway map

[Valine/isoleucine biosynthesis, pyruvate => valine / 2-oxobutanoate => isoleucine (module M00019, complete in this genome)]
1) Pyruvate => (S)-2-Acetolactate. (S)-2-Acetolactate + CO2 <=> 2 Pyruvate (R00226, EC 2.2.1.6). Catalysed by acetolactate synthase I/II/III large subunit: QDX25_01240, QDX25_10645; acetolactate synthase I/III small subunit: ilvN (QDX25_01245).
2) (S)-2-Acetolactate <=> 3-Hydroxy-3-methyl-2-oxobutanoic acid (R05071, EC 1.1.1.86). Catalysed by ketol-acid reductoisomerase: ilvC (QDX25_01250).
3) 3-Hydroxy-3-methyl-2-oxobutanoic acid => (R)-2,3-Dihydroxy-3-methylbutanoate. (R)-2,3-Dihydroxy-3-methylbutanoate + NADP+ <=> 3-Hydroxy-3-methyl-2-oxobutanoic acid + NADPH + H+ (R04440, EC 1.1.1.86). Catalysed by ketol-acid reductoisomerase: ilvC.
Alternative to steps 2-3: (S)-2-Acetolactate => (R)-2,3-Dihydroxy-3-methylbutanoate. (R)-2,3-Dihydroxy-3-methylbutanoate + NADP+ <=> (S)-2-Acetolactate + NADPH + H+ (R04439, EC 1.1.1.86). Catalysed by ketol-acid reductoisomerase: ilvC.
4) (R)-2,3-Dihydroxy-3-methylbutanoate => 3-Methyl-2-oxobutanoic acid. (R)-2,3-Dihydroxy-3-methylbutanoate <=> 3-Methyl-2-oxobutanoic acid + H2O (R04441, EC 4.2.1.9). Catalysed by dihydroxy-acid dehydratase: ilvD (QDX25_01235).
5) 3-Methyl-2-oxobutanoic acid <=> L-Valine. L-Valine + 2-Oxoglutarate <=> 3-Methyl-2-oxobutanoic acid + L-Glutamate (R01214, EC 2.6.1.42). Catalysed by branched-chain amino acid aminotransferase: QDX25_01270.
6) New starting compound: 2-Oxobutanoate => (S)-2-Aceto-2-hydroxybutanoate. Pyruvate + 2-Oxobutanoate <=> (S)-2-Aceto-2-hydroxybutanoate + CO2 (R08648, EC 2.2.1.6). Catalysed by acetolactate synthase I/II/III large subunit: QDX25_01240, QDX25_10645; acetolactate synthase I/III small subunit: ilvN.
7) (S)-2-Aceto-2-hydroxybutanoate <=> (R)-3-Hydroxy-3-methyl-2-oxopentanoate (R05069, EC 1.1.1.86). Catalysed by ketol-acid reductoisomerase: ilvC.
8) (R)-3-Hydroxy-3-methyl-2-oxopentanoate => (R)-2,3-Dihydroxy-3-methylpentanoate. (R)-2,3-Dihydroxy-3-methylpentanoate + NADP+ <=> (R)-3-Hydroxy-3-methyl-2-oxopentanoate + NADPH + H+ (R05068, EC 1.1.1.86). Catalysed by ketol-acid reductoisomerase: ilvC.
9) (R)-2,3-Dihydroxy-3-methylpentanoate => (S)-3-Methyl-2-oxopentanoic acid. (R)-2,3-Dihydroxy-3-methylpentanoate <=> (S)-3-Methyl-2-oxopentanoic acid + H2O (R05070, EC 4.2.1.9). Catalysed by dihydroxy-acid dehydratase: ilvD.
10) (S)-3-Methyl-2-oxopentanoic acid <=> L-Isoleucine. L-Isoleucine + 2-Oxoglutarate <=> (S)-3-Methyl-2-oxopentanoic acid + L-Glutamate (R02199, EC 2.6.1.42). Catalysed by branched-chain amino acid aminotransferase: QDX25_01270.

[Methionine biosynthesis, aspartate => homoserine => methionine (module M00017, complete in this genome)]
1) L-Aspartate => 4-Phospho-L-aspartate. ATP + L-Aspartate <=> ADP + 4-Phospho-L-aspartate (R00480, EC 2.7.2.4). Catalysed by aspartate kinase: QDX25_07690.
2) 4-Phospho-L-aspartate => L-Aspartate 4-semialdehyde. L-Aspartate 4-semialdehyde + Orthophosphate + NADP+ <=> 4-Phospho-L-aspartate + NADPH + H+ (R02291, EC 1.2.1.11). Catalysed by aspartate-semialdehyde dehydrogenase: asd (QDX25_12130).
3) L-Aspartate 4-semialdehyde => L-Homoserine. L-Homoserine + NAD+ <=> L-Aspartate 4-semialdehyde + NADH + H+ (R01773, EC 1.1.1.3). Catalysed by homoserine dehydrogenase: QDX25_00940. Alternatively: L-Homoserine + NADP+ <=> L-Aspartate 4-semialdehyde + NADPH + H+ (R01775, EC 1.1.1.3). Catalysed by homoserine dehydrogenase: QDX25_00940.
4) L-Homoserine => O-Succinyl-L-homoserine. Succinyl-CoA + L-Homoserine <=> CoA + O-Succinyl-L-homoserine (R01777, EC 2.3.1.46). Catalysed by homoserine O-acetyltransferase/O-succinyltransferase: QDX25_05450.
5) O-Succinyl-L-homoserine => L-Cystathionine. O-Succinyl-L-homoserine + L-Cysteine <=> L-Cystathionine + Succinate (R03260, EC 2.5.1.48). Catalysed by cystathionine gamma-synthase: QDX25_01180, QDX25_12040.
6) From the product of step 3: L-Homoserine => O-Phospho-L-homoserine. ATP + L-Homoserine <=> ADP + O-Phospho-L-homoserine (R01771, EC 2.7.1.39). Catalysed by homoserine kinase: thrB (QDX25_00945).
7) O-Phospho-L-homoserine => L-Cystathionine. Reaction R13363.
8) L-Cystathionine => L-Homocysteine. L-Cystathionine + H2O <=> L-Homocysteine + Ammonia + Pyruvate (R01286, EC 4.4.1.13). Catalysed by cysteine-S-conjugate beta-lyase: QDX25_06775.
9) L-Homocysteine => L-Methionine. 5-Methyltetrahydropteroyltri-L-glutamate + L-Homocysteine <=> Tetrahydropteroyltri-L-glutamate + L-Methionine (R04405, EC 2.1.1.14). Catalysed by 5-methyltetrahydropteroyltriglutamate--homocysteine methyltransferase: QDX25_10085.

[Histidine biosynthesis, PRPP => histidine (module M00026, complete in this genome)]
1) 5-Phospho-alpha-D-ribose 1-diphosphate => 1-(5-Phospho-D-ribosyl)-ATP. 1-(5-Phospho-D-ribosyl)-ATP + Diphosphate <=> ATP + 5-Phospho-alpha-D-ribose 1-diphosphate (R01071, EC 2.4.2.17). Catalysed by ATP phosphoribosyltransferase: hisG (QDX25_02400).
2) 1-(5-Phospho-D-ribosyl)-ATP => Phosphoribosyl-AMP. 1-(5-Phospho-D-ribosyl)-ATP + H2O <=> Phosphoribosyl-AMP + Diphosphate (R04035, EC 3.6.1.31). Catalysed by phosphoribosyl-ATP pyrophosphohydrolase: QDX25_02395.
3) Phosphoribosyl-AMP => 5-(5-Phospho-D-ribosylaminoformimino)-1-(5-phosphoribosyl)-imidazole-4-carboxamide. Phosphoribosyl-AMP + H2O <=> 5-(5-Phospho-D-ribosylaminoformimino)-1-(5-phosphoribosyl)-imidazole-4-carboxamide (R04037, EC 3.5.4.19). Catalysed by phosphoribosyl-AMP cyclohydrolase: hisI (QDX25_02415).
4) 5-(5-Phospho-D-ribosylaminoformimino)-1-(5-phosphoribosyl)-imidazole-4-carboxamide <=> N-(5'-Phospho-D-1'-ribulosylformimino)-5-amino-1-(5''-phospho-D-ribosyl)-4-imidazolecarboxamide (R04640, EC 5.3.1.16). Catalysed by phosphoribosyl isomerase A: priA (QDX25_04600).
5) N-(5'-Phospho-D-1'-ribulosylformimino)-5-amino-1-(5''-phospho-D-ribosyl)-4-imidazolecarboxamide => D-erythro-1-(Imidazol-4-yl)glycerol 3-phosphate. N-(5'-Phospho-D-1'-ribulosylformimino)-5-amino-1-(5''-phospho-D-ribosyl)-4-imidazolecarboxamide + L-Glutamine <=> D-erythro-1-(Imidazol-4-yl)glycerol 3-phosphate + 1-(5'-Phosphoribosyl)-5-amino-4-imidazolecarboxamide + L-Glutamate (R04558, EC 4.3.2.10). Catalysed by imidazole glycerol-phosphate synthase subunit HisF: hisF (QDX25_02405); imidazole glycerol-phosphate synthase subunit HisH: hisH (QDX25_04610).
6) D-erythro-1-(Imidazol-4-yl)glycerol 3-phosphate => 3-(Imidazol-4-yl)-2-oxopropyl phosphate. D-erythro-1-(Imidazol-4-yl)glycerol 3-phosphate <=> 3-(Imidazol-4-yl)-2-oxopropyl phosphate + H2O (R03457, EC 4.2.1.19). Catalysed by imidazoleglycerol-phosphate dehydratase: hisB (QDX25_04615).
7) 3-(Imidazol-4-yl)-2-oxopropyl phosphate => L-Histidinol phosphate. L-Histidinol phosphate + 2-Oxoglutarate <=> 3-(Imidazol-4-yl)-2-oxopropyl phosphate + L-Glutamate (R03243, EC 2.6.1.9). Catalysed by histidinol-phosphate aminotransferase: QDX25_04620, QDX25_10900.
8) L-Histidinol phosphate => L-Histidinol. L-Histidinol phosphate + H2O <=> L-Histidinol + Orthophosphate (R03013, EC 3.1.3.15). Catalysed by histidinol-phosphatase: hisN (QDX25_00830).
9) L-Histidinol => L-Histidinal. L-Histidinol + NAD+ <=> L-Histidinal + NADH + H+ (R03012, EC 1.1.1.23). Catalysed by histidinol dehydrogenase: hisD (QDX25_11295).
10) L-Histidinal => L-Histidine. L-Histidinal + H2O + NAD+ <=> L-Histidine + NADH + H+ (R01163, EC 1.1.1.23). Catalysed by histidinol dehydrogenase: hisD.

[Lysine biosynthesis, DAP dehydrogenase pathway, aspartate => lysine (module M00526, complete in this genome)]
1) L-Aspartate => 4-Phospho-L-aspartate. Reaction R00480 (QDX25_07690), as in step 1 of module M00017.
2) 4-Phospho-L-aspartate => L-Aspartate 4-semialdehyde. Reaction R02291 (asd), as in step 2 of module M00017.
3) L-Aspartate 4-semialdehyde => (2S,4S)-4-Hydroxy-2,3,4,5-tetrahydrodipicolinate. L-Aspartate 4-semialdehyde + Pyruvate <=> (2S,4S)-4-Hydroxy-2,3,4,5-tetrahydrodipicolinate + H2O (R10147, EC 4.3.3.7). Catalysed by 4-hydroxy-tetrahydrodipicolinate synthase: dapA (QDX25_04720).
4) (2S,4S)-4-Hydroxy-2,3,4,5-tetrahydrodipicolinate => 2,3,4,5-Tetrahydrodipicolinate. 2,3,4,5-Tetrahydrodipicolinate + NAD+ + H2O <=> (2S,4S)-4-Hydroxy-2,3,4,5-tetrahydrodipicolinate + NADH + H+ (R04198, EC 1.17.1.8). Catalysed by 4-hydroxy-tetrahydrodipicolinate reductase: dapB (QDX25_04735). Alternatively: 2,3,4,5-Tetrahydrodipicolinate + NADP+ + H2O <=> (2S,4S)-4-Hydroxy-2,3,4,5-tetrahydrodipicolinate + NADPH + H+ (R04199, EC 1.17.1.8). Catalysed by 4-hydroxy-tetrahydrodipicolinate reductase: dapB.
5) 2,3,4,5-Tetrahydrodipicolinate => L-2-Amino-6-oxoheptanedioate. L-2-Amino-6-oxoheptanedioate <=> 2,3,4,5-Tetrahydrodipicolinate + H2O (R04336). Non-enzymatic.
6) L-2-Amino-6-oxoheptanedioate => meso-2,6-Diaminoheptanedioate. meso-2,6-Diaminoheptanedioate + NADP+ + H2O <=> L-2-Amino-6-oxoheptanedioate + Ammonia + NADPH + H+ (R02755, EC 1.4.1.16). Catalysed by diaminopimelate dehydrogenase: QDX25_11945.
7) meso-2,6-Diaminoheptanedioate => L-Lysine. meso-2,6-Diaminoheptanedioate <=> L-Lysine + CO2 (R00451, EC 4.1.1.20). Catalysed by diaminopimelate decarboxylase: lysA (QDX25_00935), QDX25_09840.

[Glycolysis, core module involving three-carbon compounds (module M00002, complete in this genome)]
1) Glycerone phosphate <=> D-Glyceraldehyde 3-phosphate. D-Glyceraldehyde 3-phosphate <=> Glycerone phosphate (R01015, EC 5.3.1.1). Catalysed by triosephosphate isomerase (TIM): tpiA (QDX25_02615).
2) D-Glyceraldehyde 3-phosphate <=> 3-Phospho-D-glyceroyl phosphate. D-Glyceraldehyde 3-phosphate + Orthophosphate + NAD+ <=> 3-Phospho-D-glyceroyl phosphate + NADH + H+ (R01061, EC 1.2.1.12). Catalysed by glyceraldehyde 3-phosphate dehydrogenase (phosphorylating): QDX25_01650, gap (QDX25_02605).
3) 3-Phospho-D-glyceroyl phosphate <=> 3-Phospho-D-glycerate. ATP + 3-Phospho-D-glycerate <=> ADP + 3-Phospho-D-glyceroyl phosphate (R01512, EC 2.7.2.3). Catalysed by phosphoglycerate kinase: QDX25_02610.
4) 3-Phospho-D-glycerate <=> 2-Phospho-D-glycerate. 2-Phospho-D-glycerate <=> 3-Phospho-D-glycerate (R01518, EC 5.4.2.11). Catalysed by 2,3-bisphosphoglycerate-dependent phosphoglycerate mutase: QDX25_07035.
5) 2-Phospho-D-glycerate <=> Phosphoenolpyruvate. 2-Phospho-D-glycerate <=> Phosphoenolpyruvate + H2O (R00658, EC 4.2.1.11). Catalysed by enolase 1/2/3: eno (QDX25_06280).
6) Phosphoenolpyruvate => Pyruvate. ATP + Pyruvate <=> ADP + Phosphoenolpyruvate (R00200, EC 2.7.1.40). Catalysed by pyruvate kinase: pyk (QDX25_02455).

[Ornithine biosynthesis, glutamate => ornithine (module M00028, complete in this genome)]
1) L-Glutamate => N-Acetyl-L-glutamate. Acetyl-CoA + L-Glutamate <=> CoA + N-Acetyl-L-glutamate (R00259, EC 2.3.1.1). Catalysed by amino-acid N-acetyltransferase: QDX25_08485; glutamate N-acetyltransferase / amino-acid N-acetyltransferase: argJ (QDX25_04415).
2) N-Acetyl-L-glutamate => N-Acetyl-L-glutamate 5-phosphate. ATP + N-Acetyl-L-glutamate <=> ADP + N-Acetyl-L-glutamate 5-phosphate (R02649, EC 2.7.2.8). Catalysed by acetylglutamate kinase: argB (QDX25_04410).
3) N-Acetyl-L-glutamate 5-phosphate => N-Acetyl-L-glutamate 5-semialdehyde. N-Acetyl-L-glutamate 5-semialdehyde + Orthophosphate + NADP+ <=> N-Acetyl-L-glutamate 5-phosphate + NADPH + H+ (R03443, EC 1.2.1.38). Catalysed by N-acetyl-gamma-glutamyl-phosphate reductase: argC (QDX25_04420).
4) N-Acetyl-L-glutamate 5-semialdehyde => N-Acetylornithine. N-Acetylornithine + 2-Oxoglutarate <=> N-Acetyl-L-glutamate 5-semialdehyde + L-Glutamate (R02283, EC 2.6.1.11). Catalysed by acetylornithine/N-succinyldiaminopimelate aminotransferase: QDX25_04405.
5) N-Acetylornithine => L-Ornithine. N-Acetylornithine + L-Glutamate <=> L-Ornithine + N-Acetyl-L-glutamate (R02282, EC 2.3.1.35). Catalysed by glutamate N-acetyltransferase / amino-acid N-acetyltransferase: argJ.

[Pentose phosphate pathway, non-oxidative phase, fructose-6P => ribose-5P (module M00007, complete in this genome)]
1) D-Fructose 6-phosphate + D-Glyceraldehyde 3-phosphate <=> D-Erythrose 4-phosphate + D-Xylulose 5-phosphate (R01067, EC 2.2.1.1). Catalysed by transketolase: tkt (QDX25_02650).
2) D-Erythrose 4-phosphate + D-Fructose 6-phosphate <=> Sedoheptulose 7-phosphate + D-Glyceraldehyde 3-phosphate. Sedoheptulose 7-phosphate + D-Glyceraldehyde 3-phosphate <=> D-Erythrose 4-phosphate + D-Fructose 6-phosphate (R08575, EC 2.2.1.2). Catalysed by transaldolase: tal (QDX25_02645).
3) Sedoheptulose 7-phosphate + D-Glyceraldehyde 3-phosphate <=> D-Ribose 5-phosphate + D-Xylulose 5-phosphate (R01641, EC 2.2.1.1). Catalysed by transketolase: tkt.
4) D-Xylulose 5-phosphate <=> D-Ribulose 5-phosphate. D-Ribulose 5-phosphate <=> D-Xylulose 5-phosphate (R01529, EC 5.1.3.1). Catalysed by ribulose-phosphate 3-epimerase: rpe (QDX25_02385).
5) D-Ribulose 5-phosphate <=> D-Ribose 5-phosphate. D-Ribose 5-phosphate <=> D-Ribulose 5-phosphate (R01056, EC 5.3.1.6). Catalysed by ribose 5-phosphate isomerase B: QDX25_01765.

[Serine biosynthesis, glycerate-3P => serine (module M00020, complete in this genome)]
1) 3-Phospho-D-glycerate <=> 3-Phosphonooxypyruvate. 3-Phospho-D-glycerate + NAD+ <=> 3-Phosphonooxypyruvate + NADH + H+ (R01513, EC 1.1.1.95). Catalysed by D-3-phosphoglycerate dehydrogenase / 2-oxoglutarate reductase: serA (QDX25_01255).
2) 3-Phosphonooxypyruvate <=> O-Phospho-L-serine. O-Phospho-L-serine + 2-Oxoglutarate <=> 3-Phosphonooxypyruvate + L-Glutamate (R04173, EC 2.6.1.52). Catalysed by phosphoserine aminotransferase: serC (QDX25_06800).
3) O-Phospho-L-serine => L-Serine. O-Phospho-L-serine + H2O <=> L-Serine + Orthophosphate (R00582, EC 3.1.3.3). Catalysed by phosphoserine phosphatase: serB (QDX25_02745).

[Citrate cycle, first carbon oxidation, oxaloacetate => 2-oxoglutarate (module M00010, complete in this genome)]
1) Oxaloacetate + Acetyl-CoA => Citrate. Citrate + CoA <=> Acetyl-CoA + H2O + Oxaloacetate (R00351, EC 2.3.3.1). Catalysed by citrate synthase: QDX25_00300, QDX25_07380.
2) Citrate => Isocitrate. Citrate <=> cis-Aconitate + H2O (R01325, EC 4.2.1.3). Catalysed by aconitate hydratase: acnA (QDX25_03865), QDX25_10030. Then: Isocitrate <=> cis-Aconitate + H2O (R01900, EC 4.2.1.3). Catalysed by aconitate hydratase: acnA, QDX25_10030. Alternatively: Citrate <=> Isocitrate (R01324, EC 4.2.1.3). Catalysed by aconitate hydratase: acnA, QDX25_10030.
3) Isocitrate => 2-Oxoglutarate. Isocitrate + NADP+ <=> Oxalosuccinate + NADPH + H+ (R01899, EC 1.1.1.42). Catalysed by isocitrate dehydrogenase: QDX25_06665. Then: Oxalosuccinate <=> 2-Oxoglutarate + CO2 (R00268, EC 1.1.1.42). Catalysed by isocitrate dehydrogenase: QDX25_06665. Alternatively: Isocitrate + NADP+ <=> 2-Oxoglutarate + CO2 + NADPH + H+ (R00267, EC 1.1.1.42). Catalysed by isocitrate dehydrogenase: QDX25_06665.

[Proline biosynthesis, glutamate => proline (module M00015, complete in this genome)]
1) L-Glutamate => L-Glutamyl 5-phosphate. ATP + L-Glutamate <=> ADP + L-Glutamyl 5-phosphate (R00239, EC 2.7.2.11). Catalysed by glutamate 5-kinase: proB (QDX25_01885).
2) L-Glutamyl 5-phosphate => L-Glutamate 5-semialdehyde. L-Glutamate 5-semialdehyde + Orthophosphate + NADP+ <=> L-Glutamyl 5-phosphate + NADPH + H+ (R03313, EC 1.2.1.41). Catalysed by glutamate-5-semialdehyde dehydrogenase: QDX25_01890.
3) L-Glutamate 5-semialdehyde => (S)-1-Pyrroline-5-carboxylate. L-Glutamate 5-semialdehyde <=> (S)-1-Pyrroline-5-carboxylate + H2O (R03314). Non-enzymatic.
4) (S)-1-Pyrroline-5-carboxylate => L-Proline. L-Proline + NADP+ <=> (S)-1-Pyrroline-5-carboxylate + NADPH + H+ (R01251, EC 1.5.1.2). Catalysed by pyrroline-5-carboxylate reductase: proC (QDX25_11835).

[Arginine biosynthesis, ornithine => arginine (module M00844, complete in this genome)]
1) Carbamoyl phosphate + L-Ornithine => L-Citrulline. Carbamoyl phosphate + L-Ornithine <=> Orthophosphate + L-Citrulline (R01398, EC 2.1.3.3). Catalysed by ornithine carbamoyltransferase: argF (QDX25_04400).
2) L-Citrulline + L-Aspartate => N-(L-Arginino)succinate. ATP + L-Citrulline + L-Aspartate <=> AMP + Diphosphate + N-(L-Arginino)succinate (R01954, EC 6.3.4.5). Catalysed by argininosuccinate synthase: argG (QDX25_10960).
3) N-(L-Arginino)succinate => L-Arginine + Fumarate. N-(L-Arginino)succinate <=> Fumarate + L-Arginine (R01086, EC 4.3.2.1). Catalysed by argininosuccinate lyase: argH (QDX25_04385), QDX25_05760.

[Cysteine biosynthesis, serine => cysteine (module M00021, complete in this genome)]
1) L-Serine => O-Acetyl-L-serine. L-Serine + Acetyl-CoA <=> O-Acetyl-L-serine + CoA (R00586, EC 2.3.1.30). Catalysed by serine O-acetyltransferase: cysE (QDX25_01610).
2) O-Acetyl-L-serine + Hydrogen sulfide => L-Cysteine. O-Acetyl-L-serine + Hydrogen sulfide <=> L-Cysteine + Acetate (R00897, EC 2.5.1.47). Catalysed by cysteine synthase: cysK (QDX25_01615).

[Shikimate pathway, phosphoenolpyruvate + erythrose-4P => chorismate (module M00022, partly present)]
1) Phosphoenolpyruvate + D-Erythrose 4-phosphate => 2-Dehydro-3-deoxy-D-arabino-heptonate 7-phosphate. Phosphoenolpyruvate + D-Erythrose 4-phosphate + H2O <=> 2-Dehydro-3-deoxy-D-arabino-heptonate 7-phosphate + Orthophosphate (R01826, EC 2.5.1.54). Catalysed by 3-deoxy-7-phosphoheptulonate synthase: QDX25_04205.
2) 2-Dehydro-3-deoxy-D-arabino-heptonate 7-phosphate => 3-Dehydroquinate. 2-Dehydro-3-deoxy-D-arabino-heptonate 7-phosphate <=> 3-Dehydroquinate + Orthophosphate (R03083, EC 4.2.3.4). Catalysed by 3-dehydroquinate synthase: aroB (QDX25_03630).
3) 3-Dehydroquinate => 3-Dehydroshikimate. 3-Dehydroquinate <=> 3-Dehydroshikimate + H2O (R03084, EC 4.2.1.10). Catalysed by 3-dehydroquinate dehydratase I: aroD (QDX25_03075).
4) 3-Dehydroshikimate => Shikimate. Reaction R02413.
5) Shikimate => Shikimate 3-phosphate. ATP + Shikimate <=> ADP + Shikimate 3-phosphate (R02412, EC 2.7.1.71). Catalysed by shikimate kinase: QDX25_03635.
6) Shikimate 3-phosphate => 5-O-(1-Carboxyvinyl)-3-phosphoshikimate. Phosphoenolpyruvate + Shikimate 3-phosphate <=> Orthophosphate + 5-O-(1-Carboxyvinyl)-3-phosphoshikimate (R03460, EC 2.5.1.19). Catalysed by 3-phosphoshikimate 1-carboxyvinyltransferase: aroA (QDX25_00840).
7) 5-O-(1-Carboxyvinyl)-3-phosphoshikimate => Chorismate. 5-O-(1-Carboxyvinyl)-3-phosphoshikimate <=> Chorismate + Orthophosphate (R01714, EC 4.2.3.5). Catalysed by chorismate synthase: aroC (QDX25_03640).

[Tryptophan biosynthesis, chorismate => tryptophan (module M00023, partly present)]
1) Chorismate => Anthranilate. Chorismate + Ammonia <=> Anthranilate + Pyruvate + H2O (R00985, EC 4.1.3.27). Catalysed by anthranilate synthase component I: QDX25_02420. Alternatively: Chorismate + L-Glutamine <=> Anthranilate + Pyruvate + L-Glutamate (R00986, EC 4.1.3.27). Catalysed by anthranilate synthase component I: QDX25_02420.
2) Anthranilate => N-(5-Phospho-D-ribosyl)anthranilate. N-(5-Phospho-D-ribosyl)anthranilate + Diphosphate <=> Anthranilate + 5-Phospho-alpha-D-ribose 1-diphosphate (R01073, EC 2.4.2.18). Catalysed by anthranilate phosphoribosyltransferase: trpD (QDX25_03090).
3) N-(5-Phospho-D-ribosyl)anthranilate <=> 1-(2-Carboxyphenylamino)-1-deoxy-D-ribulose 5-phosphate (R03509, EC 5.3.1.24). Catalysed by phosphoribosylanthranilate isomerase: QDX25_02510; phosphoribosyl isomerase A: priA.
4) 1-(2-Carboxyphenylamino)-1-deoxy-D-ribulose 5-phosphate => Indoleglycerol phosphate. 1-(2-Carboxyphenylamino)-1-deoxy-D-ribulose 5-phosphate <=> Indoleglycerol phosphate + CO2 + H2O (R03508, EC 4.1.1.48). Catalysed by indole-3-glycerol phosphate synthase: trpC (QDX25_02435).
5) Indoleglycerol phosphate => L-Tryptophan. L-Serine + Indoleglycerol phosphate <=> L-Tryptophan + D-Glyceraldehyde 3-phosphate + H2O (R02722, EC 4.2.1.20). Catalysed by tryptophan synthase alpha chain: trpA (QDX25_02445); tryptophan synthase beta chain: trpB (QDX25_02440).

[Phenylalanine biosynthesis, chorismate => phenylpyruvate => phenylalanine (module M00024, partly present)]
1) Chorismate <=> Prephenate (R01715, EC 5.4.99.5). Catalysed by chorismate mutase: QDX25_00560.
2) Prephenate => Phenylpyruvate. Prephenate <=> Phenylpyruvate + H2O + CO2 (R01373, EC 4.2.1.51). Catalysed by prephenate dehydratase: pheA (QDX25_08725).
3) Phenylpyruvate => L-Phenylalanine. L-Phenylalanine + 2-Oxoglutarate <=> Phenylpyruvate + L-Glutamate (R00694, EC 2.6.1.1, 2.6.1.9). Catalysed by aspartate aminotransferase: QDX25_12195; histidinol-phosphate aminotransferase: QDX25_04620, QDX25_10900.

[Tyrosine biosynthesis, chorismate => HPP => tyrosine (module M00025, partly present)]
1) Chorismate => Prephenate. Reaction R01715 (QDX25_00560), as in step 1 of module M00024.
2) Prephenate => 3-(4-Hydroxyphenyl)pyruvate. Prephenate + NAD+ <=> 3-(4-Hydroxyphenyl)pyruvate + CO2 + NADH + H+ (R01728, EC 1.3.1.12). Catalysed by prephenate dehydrogenase: QDX25_04275.
3) 3-(4-Hydroxyphenyl)pyruvate => L-Tyrosine. L-Tyrosine + 2-Oxoglutarate <=> 3-(4-Hydroxyphenyl)pyruvate + L-Glutamate (R00734, EC 2.6.1.1, 2.6.1.9). Catalysed by aspartate aminotransferase: QDX25_12195; histidinol-phosphate aminotransferase: QDX25_04620, QDX25_10900.

[Isoleucine biosynthesis, pyruvate => 2-oxobutanoate (module M00535, partly present)]
1) Pyruvate => (R)-2-Methylmalate. Reaction R07399.
2) (R)-2-Methylmalate => 2-Methylmaleate. (R)-2-Methylmalate <=> 2-Methylmaleate + H2O (R03896, EC 4.2.1.35). Catalysed by 3-isopropylmalate/(R)-2-methylmalate dehydratase large subunit: leuC (QDX25_01305); 3-isopropylmalate/(R)-2-methylmalate dehydratase small subunit: leuD (QDX25_01310).
3) 2-Methylmaleate => D-erythro-3-Methylmalate. 2-Methylmaleate + H2O <=> D-erythro-3-Methylmalate (R03898, EC 4.2.1.35). Catalysed by 3-isopropylmalate/(R)-2-methylmalate dehydratase large subunit: leuC; 3-isopropylmalate/(R)-2-methylmalate dehydratase small subunit: leuD.
4) D-erythro-3-Methylmalate => 2-Oxobutanoate. 2-Oxobutanoate + CO2 + NADH + H+ <=> D-erythro-3-Methylmalate + NAD+ (R00994, EC 1.1.1.85). Catalysed by 3-isopropylmalate dehydrogenase: QDX25_01265.

[Formaldehyde assimilation, ribulose monophosphate pathway (module M00345, partly present)]
1) D-Ribulose 5-phosphate + Formaldehyde <=> D-arabino-Hex-3-ulose 6-phosphate. Reaction R05338.
2) D-arabino-Hex-3-ulose 6-phosphate <=> D-Fructose 6-phosphate. Reaction R05339.
3) D-Fructose 6-phosphate <=> D-Fructose 1,6-bisphosphate. ATP + D-Fructose 6-phosphate <=> ADP + D-Fructose 1,6-bisphosphate (R00756, EC 2.7.1.11). Catalysed by ATP-dependent phosphofructokinase / diphosphate-dependent phosphofructokinase: QDX25_12190.
4) D-Fructose 1,6-bisphosphate <=> D-Glyceraldehyde 3-phosphate. D-Fructose 1,6-bisphosphate <=> Glycerone phosphate + D-Glyceraldehyde 3-phosphate (R01068, EC 4.1.2.13). Catalysed by fructose-bisphosphate aldolase, class II: fbaA (QDX25_08110).

[Further reactions]
N-Succinyl-2-L-amino-6-oxoheptanedioate => N-Succinyl-LL-2,6-diaminoheptanedioate. N-Succinyl-LL-2,6-diaminoheptanedioate + 2-Oxoglutarate <=> N-Succinyl-2-L-amino-6-oxoheptanedioate + L-Glutamate (R04475, EC 2.6.1.17). Catalysed by acetylornithine/N-succinyldiaminopimelate aminotransferase: QDX25_04405; N-succinyldiaminopimelate aminotransferase: QDX25_01355.
L-Threonine => 2-Oxobutanoate. L-Threonine <=> 2-Oxobutanoate + Ammonia (R00996, EC 4.3.1.19). Catalysed by threonine dehydratase: ilvA (QDX25_06235).
L-Methionine => S-Adenosyl-L-methionine. Orthophosphate + Diphosphate + S-Adenosyl-L-methionine <=> ATP + L-Methionine + H2O (R00177, EC 2.5.1.6). Catalysed by S-adenosylmethionine synthetase: metK (QDX25_03365).
O-Phospho-L-homoserine => L-Threonine. O-Phospho-L-homoserine + H2O <=> L-Threonine + Orthophosphate (R01466, EC 4.2.3.1). Catalysed by threonine synthase: thrC (QDX25_07970).
L-Arogenate => L-Phenylalanine. L-Arogenate <=> L-Phenylalanine + H2O + CO2 (R00691, EC 4.2.1.51). Catalysed by prephenate dehydratase: pheA.
L-Serine + L-Homocysteine => L-Cystathionine. L-Serine + L-Homocysteine <=> L-Cystathionine + H2O (R01290, EC 4.2.1.22). Catalysed by cystathionine beta-synthase: QDX25_12035.
D-Ribose 5-phosphate => 5-Phospho-alpha-D-ribose 1-diphosphate. ATP + D-Ribose 5-phosphate <=> AMP + 5-Phospho-alpha-D-ribose 1-diphosphate (R01049, EC 2.7.6.1). Catalysed by ribose-phosphate pyrophosphokinase: QDX25_05680.
L-Aspartate 4-semialdehyde => L-2,4-Diaminobutanoate. L-Glutamate + L-Aspartate 4-semialdehyde <=> 2-Oxoglutarate + L-2,4-Diaminobutanoate (R06977, EC 2.6.1.76). Catalysed by diaminobutyrate-2-oxoglutarate transaminase: ectB (QDX25_11065).
Pyruvate => Oxaloacetate. ATP + Pyruvate + HCO3- <=> ADP + Orthophosphate + Oxaloacetate (R00344, EC 6.4.1.1). Catalysed by pyruvate carboxylase: QDX25_04230.
3-Methyl-2-oxobutanoic acid => alpha-Isopropylmalate. alpha-Isopropylmalate + CoA <=> Acetyl-CoA + 3-Methyl-2-oxobutanoic acid + H2O (R01213, EC 2.3.3.13). Catalysed by 2-isopropylmalate synthase: leuA (QDX25_03175).
alpha-Isopropylmalate => (2R,3S)-3-Isopropylmalate. (2R,3S)-3-Isopropylmalate <=> alpha-Isopropylmalate (R10170, EC 4.2.1.33). Catalysed by 3-isopropylmalate/(R)-2-methylmalate dehydratase large subunit: leuC; 3-isopropylmalate/(R)-2-methylmalate dehydratase small subunit: leuD.
(2R,3S)-3-Isopropylmalate => 4-Methyl-2-oxopentanoate. (2R,3S)-3-Isopropylmalate + NAD+ <=> 4-Methyl-2-oxopentanoate + CO2 + NADH + H+ (R10052, EC 1.1.1.85). Catalysed by 3-isopropylmalate dehydrogenase: QDX25_01265.
L-Aspartate <=> Oxaloacetate. L-Aspartate + 2-Oxoglutarate <=> Oxaloacetate + L-Glutamate (R00355, EC 2.6.1.1). Catalysed by aspartate aminotransferase: QDX25_12195.
L-Glutamate => L-Glutamine. ATP + L-Glutamate + Ammonia <=> ADP + Orthophosphate + L-Glutamine (R00253, EC 6.3.1.2). Catalysed by glutamine synthetase: glnA (QDX25_04020), glnA (QDX25_04035).
L-Threonine <=> Glycine. L-Threonine <=> Glycine + Acetaldehyde (R00751, EC 4.1.2.48). Catalysed by threonine aldolase: QDX25_12060.
Glycine <=> L-Serine. 5,10-Methylenetetrahydrofolate + Glycine + H2O <=> Tetrahydrofolate + L-Serine (R00945, EC 2.1.2.1). Catalysed by glycine hydroxymethyltransferase: glyA (QDX25_06590).
L-Serine => Pyruvate. L-Serine <=> Pyruvate + Ammonia (R00220, EC 4.3.1.17, 4.3.1.19). Catalysed by L-serine dehydratase: QDX25_12100; threonine dehydratase: ilvA.
2-Oxoglutarate <=> L-Glutamate. L-Alanine + 2-Oxoglutarate <=> Pyruvate + L-Glutamate (R00258, EC 2.6.1.2). Catalysed by alanine-synthesizing transaminase: QDX25_00055.
(S)-1-Pyrroline-5-carboxylate => L-Proline. L-Proline + NAD+ <=> (S)-1-Pyrroline-5-carboxylate + NADH + H+ (R01248, EC 1.5.1.2). Catalysed by pyrroline-5-carboxylate reductase: proC.
O-Phospho-L-serine => L-Cysteine. O-Phospho-L-serine + Hydrogen sulfide <=> L-Cysteine + Orthophosphate (R07274, EC 2.5.1.47). Catalysed by cysteine synthase: cysK.
L-Histidinol => L-Histidine. L-Histidinol + 2 NAD+ + H2O <=> L-Histidine + 2 NADH + 2 H+ (R01158, EC 1.1.1.23). Catalysed by histidinol dehydrogenase: hisD.
L-Leucine <=> 4-Methyl-2-oxopentanoate. L-Leucine + 2-Oxoglutarate <=> 4-Methyl-2-oxopentanoate + L-Glutamate (R01090, EC 2.6.1.42). Catalysed by branched-chain amino acid aminotransferase: QDX25_01270.

[Modules complete in this genome]
Lysine biosynthesis, DAP dehydrogenase pathway, aspartate => lysine (M00526)
Valine/isoleucine biosynthesis, pyruvate => valine / 2-oxobutanoate => isoleucine (M00019)
Serine biosynthesis, glycerate-3P => serine (M00020)
Cysteine biosynthesis, serine => cysteine (M00021)
Histidine biosynthesis, PRPP => histidine (M00026)
Ornithine biosynthesis, glutamate => ornithine (M00028)
Ectoine biosynthesis, aspartate => ectoine (M00033)
Citrate cycle, first carbon oxidation, oxaloacetate => 2-oxoglutarate (M00010)
Glycolysis, core module involving three-carbon compounds (M00002)
PRPP biosynthesis, ribose-5P => PRPP (M00005)
Pentose phosphate pathway, non-oxidative phase, fructose-6P => ribose-5P (M00007)
Proline biosynthesis, glutamate => proline (M00015)
Methionine biosynthesis, aspartate => homoserine => methionine (M00017)
Threonine biosynthesis, aspartate => homoserine => threonine (M00018)
Isoleucine biosynthesis, threonine => 2-oxobutanoate => isoleucine (M00570)
Leucine biosynthesis, 2-oxoisovalerate => 2-oxoisocaproate (M00432)
Arginine biosynthesis, ornithine => arginine (M00844)
